Folate biosynthesis in Lactobacillus sp. HMSC24D01
Subsystem of Lactobacillus sp. HMSC24D01 (Tjmoutinho/Lactobacillus), a genome-scale metabolic model of Lactobacillus sp. HMSC24D01. It holds 10 reactions and 7 genes.
The model file names no subsystems; reactions are grouped by the subsystem or pathway that their identifiers have in BiGG, VMH, KEGG or MetaCyc, so a group may be only a fragment of its pathway.

1. 2-amino-4-hydroxy-6-(D-erythro-1,2,3-trihydroxypropyl)-7,8-dihydropteridine glycolaldehyde-lyase (rxn02504_c), EC 4.1.2.25
   Dihydroneopterin <-> Glycolaldehyde + 6-hydroxymethyl dihydropterin  (cytosol)
   Genes: 1581062_._3_._peg_._932

2. ATP:2-amino-4-hydroxy-6-hydroxymethyl-7,8-dihydropteridine 6'-pyrophosphotransferase (rxn02503_c), EC 2.7.6.3
   ATP + 6-hydroxymethyl dihydropterin <-> AMP + H+ + 2-Amino-4-hydroxy-6-hydroxymethyl-7-8-dihydropteridinediphosphate  (cytosol)
   Genes: 1581062_._3_._peg_._931

3. 2-amino-4-hydroxy-6-hydroxymethyl-7,8-dihydropteridine-diphosphate:4-aminobenzoate 2-amino-4-hydroxydihydropteridine-6-methenyltransferase (rxn02201_c), EC 2.5.1.15
   ABEE + 2-Amino-4-hydroxy-6-hydroxymethyl-7-8-dihydropteridinediphosphate -> PPi + H+ + Dihydropteroate  (cytosol)
   Genes: 1581062_._3_._peg_._927 or 1581062_._3_._peg_._95

4. 2-amino-4-hydroxy-6-hydroxymethyl-7,8-dihydropteridine:4-aminobenzoate 2-amino-4-hydroxydihydropteridine-6-methenyltransferase (rxn02200_c), EC 2.5.1.15
   ABEE + 6-hydroxymethyl dihydropterin <-> H2O + Dihydropteroate  (cytosol)
   Genes: 1581062_._3_._peg_._927 or 1581062_._3_._peg_._95

5. 7,8-dihydropteroate:L-glutamate ligase (ADP-forming) (rxn01603_c), EC 6.3.2.12, 6.3.2.17
   ATP + L-Glutamate + Dihydropteroate -> ADP + Phosphate + H+ + Dihydrofolate  (cytosol)
   Genes: (1581062_._3_._peg_._1251 or 1581062_._3_._peg_._929) and (1581062_._3_._peg_._1251 or 1581062_._3_._peg_._929)

6. GTP 8,9-hydrolase (rxn00302_c), EC 3.5.4.16
   H2O + GTP -> Formamidopyrimidine nucleoside triphosphate  (cytosol)
   Genes: 1581062_._3_._peg_._930

7. formamidopyrimidine nucleoside triphosphate amidohydrolase (rxn03419_c), EC 3.5.4.16
   H2O + Formamidopyrimidine nucleoside triphosphate <-> Formate + H+ + 2,5-Diaminopyrimidine nucleoside triphosphate  (cytosol)
   Genes: 1581062_._3_._peg_._930

8. 2,5-Diaminopyrimidine nucleoside triphosphate mutase (rxn03421_c), EC 3.5.4.16
   2,5-Diaminopyrimidine nucleoside triphosphate <-> 2,5-Diamino-6-(5'-triphosphoryl-3',4'-trihydroxy-2'-oxopentyl)- amino-4-oxopyrimidine  (cytosol)
   Genes: 1581062_._3_._peg_._930

9. 2-Amino-4-hydroxy-6-(erythro-1,2,3-trihydroxypropyl) dihydropteridine triphosphate hydrolase (rxn03174_c), EC 3.5.4.16
   2,5-Diamino-6-(5'-triphosphoryl-3',4'-trihydroxy-2'-oxopentyl)- amino-4-oxopyrimidine -> H2O + 7,8-Dihydroneopterin 3'-triphosphate  (cytosol)
   Genes: 1581062_._3_._peg_._930

10. Tetrahydrofolate:L-glutamate gamma-ligase (ADP-forming) (rxn00689_c), EC 6.3.2.17
   ATP + L-Glutamate + Tetrahydrofolate -> ADP + Phosphate + H+ + THF-L-glutamate  (cytosol)
   Genes: (1581062_._3_._peg_._1251 or 1581062_._3_._peg_._929) and (1581062_._3_._peg_._1251 or 1581062_._3_._peg_._929)